Transport, Inner Membrane in an organism or community that the file does not name (part 2 of 2)
Subsystem of P3_A9 (Mvgnu/glyclact), a genome-scale metabolic model of an organism or community that the file does not name. It holds 242 reactions and 148 genes.
The model file names no subsystems; reactions are grouped by the subsystem or pathway that their identifiers have in BiGG, VMH, KEGG or MetaCyc, so a group may be only a fragment of its pathway.

129. Malate transport via proton symport (2 H) (periplasm) (MALt2_2pp)
   2 H+ [periplasm] + L-Malate [periplasm] → 2 H+ [cytosol] + L-Malate [cytosol]
   Genes: IEIDKBMP_00590

130. 2-O-alpha-mannosyl-D-glycerate transport via PEP:Pyr PTS (periplasm) (MANGLYCptspp)
   2(alpha-D-Mannosyl)-D-glycerate [periplasm] + Phosphoenolpyruvate [cytosol] → 2(alpha-D-Mannosyl-6-phosphate)-D-glycerate [cytosol] + Pyruvate [cytosol]
   Genes: IEIDKBMP_03848

131. D-mannose transport via PEP:Pyr PTS (periplasm) (MANptspp)
   D-Mannose [periplasm] + Phosphoenolpyruvate [cytosol] → D-Mannose 6-phosphate [cytosol] + Pyruvate [cytosol]
   Genes: IEIDKBMP_03848

132. Methanol reversible transport via diffusion (periplasm) (MEOHtrpp)
   Methanol [periplasm] ⇌ Methanol [cytosol]
   Genes: none (spontaneous)

133. D-methionine transport via ABC system (periplasm) (METDabcpp)
   ATP [cytosol] + H2O [cytosol] + D-Methionine [periplasm] → ADP [cytosol] + H+ [cytosol] + D-Methionine [cytosol] + Phosphate [cytosol]
   Genes: IEIDKBMP_04774 or (IEIDKBMP_04774 and IEIDKBMP_04775 and IEIDKBMP_04776)

134. Magnesium transport in via proton symport (periplasm) (MGt2pp)
   H+ [periplasm] + Magnesium [periplasm] → H+ [cytosol] + Magnesium [cytosol]
   Genes: IEIDKBMP_02082

135. Manganese transport in via permease (no H+) (MN2tipp)
   Manganese [cytosol] → Manganese [periplasm]
   Genes: IEIDKBMP_04674

136. Mannitol transport via PEP:Pyr PTS (periplasm) (MNLptspp)
   D-Mannitol [periplasm] + Phosphoenolpyruvate [cytosol] → D-Mannitol 1-phosphate [cytosol] + Pyruvate [cytosol]
   Genes: IEIDKBMP_03211 or IEIDKBMP_03848 or (IEIDKBMP_03211 and IEIDKBMP_03848)

137. Methanesulfonate transport via ABC system (periplasm) (MSO3abcpp)
   ATP [cytosol] + H2O [cytosol] + Methanesulfonate [periplasm] → ADP [cytosol] + H+ [cytosol] + Methanesulfonate [cytosol] + Phosphate [cytosol]
   Genes: IEIDKBMP_02650 or IEIDKBMP_03954 or IEIDKBMP_03955 or (IEIDKBMP_00058 and IEIDKBMP_00059) or (IEIDKBMP_03954 and IEIDKBMP_03955) or (IEIDKBMP_03954 and IEIDKBMP_03955 and IEIDKBMP_03956)

138. Nickel transport out via antiport (periplasm) (NI2t4pp)
   H+ [periplasm] + Potassium [periplasm] + Nickel [cytosol] → H+ [cytosol] + Potassium [cytosol] + Nickel [periplasm]
   Genes: IEIDKBMP_00155 or IEIDKBMP_04646 or (IEIDKBMP_00155 and IEIDKBMP_02513) or (IEIDKBMP_02513 and IEIDKBMP_04646)

139. Nitrate transport via ABC system (periplasm) (NO3abcpp), EC 3.6.3.26
   ATP [cytosol] + H2O [cytosol] + Nitrate [periplasm] → ADP [cytosol] + H+ [cytosol] + Nitrate [cytosol] + Phosphate [cytosol]
   Genes: IEIDKBMP_00058 or (IEIDKBMP_00058 and IEIDKBMP_04634)

140. Oxaloacetate transport via proton symport 2 H  periplasm (OAAt2_2pp)
   2 H+ [periplasm] + Oxaloacetate [periplasm] → 2 H+ [cytosol] + Oxaloacetate [cytosol]
   Genes: IEIDKBMP_00590

141. Orotate transport via proton symport (2 H) (periplasm) (OROTt2_2pp)
   2 H+ [periplasm] + Orotate [periplasm] → 2 H+ [cytosol] + Orotate [cytosol]
   Genes: IEIDKBMP_00590

142. Phosphatidate transport via ABC system (n-C12:0, periplasm) (PA120abcpp)
   ATP [cytosol] + H2O [cytosol] + 1,2-didodecanoyl-sn-glycerol 3-phosphate [cytosol] → ADP [cytosol] + H+ [cytosol] + 1,2-didodecanoyl-sn-glycerol 3-phosphate [periplasm] + Phosphate [cytosol]
   Genes: IEIDKBMP_00887 or IEIDKBMP_03885 or IEIDKBMP_04609

143. Phosphatidate transport via ABC system (n-C14:0, periplasm) (PA140abcpp)
   ATP [cytosol] + H2O [cytosol] + 1,2-ditetradecanoyl-sn-glycerol 3-phosphate [cytosol] → ADP [cytosol] + H+ [cytosol] + 1,2-ditetradecanoyl-sn-glycerol 3-phosphate [periplasm] + Phosphate [cytosol]
   Genes: IEIDKBMP_00887 or IEIDKBMP_03885 or IEIDKBMP_04609

144. Phosphatidate transport via ABC system (n-C14:1, periplasm) (PA141abcpp)
   ATP [cytosol] + H2O [cytosol] + 1,2-ditetradec-7-enoyl-sn-glycerol 3-phosphate [cytosol] → ADP [cytosol] + H+ [cytosol] + 1,2-ditetradec-7-enoyl-sn-glycerol 3-phosphate [periplasm] + Phosphate [cytosol]
   Genes: IEIDKBMP_00887 or IEIDKBMP_03885 or IEIDKBMP_04609

145. Phosphatidate transport via ABC system (n-C16:0, periplasm) (PA160abcpp)
   ATP [cytosol] + H2O [cytosol] + 1,2-dihexadecanoyl-sn-glycerol 3-phosphate [cytosol] → ADP [cytosol] + H+ [cytosol] + 1,2-dihexadecanoyl-sn-glycerol 3-phosphate [periplasm] + Phosphate [cytosol]
   Genes: IEIDKBMP_00887 or IEIDKBMP_03885 or IEIDKBMP_04609

146. Phosphatidate transport via ABC system (n-C16:1, periplasm) (PA161abcpp)
   ATP [cytosol] + H2O [cytosol] + 1,2-dihexadec-9-enoyl-sn-glycerol 3-phosphate [cytosol] → ADP [cytosol] + H+ [cytosol] + 1,2-dihexadec-9-enoyl-sn-glycerol 3-phosphate [periplasm] + Phosphate [cytosol]
   Genes: IEIDKBMP_00887 or IEIDKBMP_03885 or IEIDKBMP_04609

147. Phosphatidate transport via ABC system (n-C18:0, periplasm) (PA180abcpp)
   ATP [cytosol] + H2O [cytosol] + 1,2-dioctadecanoyl-sn-glycerol 3-phosphate [cytosol] → ADP [cytosol] + H+ [cytosol] + 1,2-dioctadecanoyl-sn-glycerol 3-phosphate [periplasm] + Phosphate [cytosol]
   Genes: IEIDKBMP_00887 or IEIDKBMP_03885 or IEIDKBMP_04609

148. Phosphatidate transport via ABC system (n-C18:1, periplasm) (PA181abcpp)
   ATP [cytosol] + H2O [cytosol] + 1,2-dioctadec-11-enoyl-sn-glycerol 3-phosphate [cytosol] → ADP [cytosol] + H+ [cytosol] + 1,2-dioctadec-11-enoyl-sn-glycerol 3-phosphate [periplasm] + Phosphate [cytosol]
   Genes: IEIDKBMP_00887 or IEIDKBMP_03885 or IEIDKBMP_04609

149. Phosphatidylethanolamine transport via ABC system (n-C12:0, periplasm) (PE120abcpp)
   ATP [cytosol] + H2O [cytosol] + Phosphatidylethanolamine (didodecanoyl, n-C12:0) [cytosol] → ADP [cytosol] + H+ [cytosol] + Phosphatidylethanolamine (didodecanoyl, n-C12:0) [periplasm] + Phosphate [cytosol]
   Genes: IEIDKBMP_00887 or IEIDKBMP_03885 or IEIDKBMP_04609

150. Phosphatidylethanolamine transport via ABC system (n-C14:1, periplasm) (PE141abcpp)
   ATP [cytosol] + H2O [cytosol] + Phosphatidylethanolamine (ditetradec-7-enoyl, n-C14:1) [cytosol] → ADP [cytosol] + H+ [cytosol] + Phosphatidylethanolamine (ditetradec-7-enoyl, n-C14:1) [periplasm] + Phosphate [cytosol]
   Genes: IEIDKBMP_00887 or IEIDKBMP_03885 or IEIDKBMP_04609

151. Phosphatidylethanolamine transport via ABC system (n-C16:1, periplasm) (PE161abcpp)
   ATP [cytosol] + H2O [cytosol] + Phosphatidylethanolamine (dihexadec-9enoyl, n-C16:1) [cytosol] → ADP [cytosol] + H+ [cytosol] + Phosphatidylethanolamine (dihexadec-9enoyl, n-C16:1) [periplasm] + Phosphate [cytosol]
   Genes: IEIDKBMP_00887 or IEIDKBMP_03885 or IEIDKBMP_04609

152. Phosphatidylethanolamine transport via ABC system (n-C18:0, periplasm) (PE180abcpp)
   ATP [cytosol] + H2O [cytosol] + Phosphatidylethanolamine (dioctadecanoyl, n-C18:0) [cytosol] → ADP [cytosol] + H+ [cytosol] + Phosphatidylethanolamine (dioctadecanoyl, n-C18:0) [periplasm] + Phosphate [cytosol]
   Genes: IEIDKBMP_00887 or IEIDKBMP_03885 or IEIDKBMP_04609

153. Phosphatidylethanolamine transport via ABC system (n-C18:1, periplasm) (PE181abcpp)
   ATP [cytosol] + H2O [cytosol] + Phosphatidylethanolamine (dioctadec-11-enoyl, n-C18:1) [cytosol] → ADP [cytosol] + H+ [cytosol] + Phosphatidylethanolamine (dioctadec-11-enoyl, n-C18:1) [periplasm] + Phosphate [cytosol]
   Genes: IEIDKBMP_00887 or IEIDKBMP_03885 or IEIDKBMP_04609

154. Phosphatidylglycerol transport via ABC system (n-C12:0, periplasm) (PG120abcpp)
   ATP [cytosol] + H2O [cytosol] + Phosphatidylglycerol (didodecanoyl, n-C12:0) [cytosol] → ADP [cytosol] + H+ [cytosol] + Phosphatidylglycerol (didodecanoyl, n-C12:0) [periplasm] + Phosphate [cytosol]
   Genes: IEIDKBMP_00887 or IEIDKBMP_03885 or IEIDKBMP_04609

155. Phosphatidylglycerol transport via ABC system (n-C14:0, periplasm) (PG140abcpp)
   ATP [cytosol] + H2O [cytosol] + Phosphatidylglycerol (ditetradecanoyl, n-C14:0) [cytosol] → ADP [cytosol] + H+ [cytosol] + Phosphatidylglycerol (ditetradecanoyl, n-C14:0) [periplasm] + Phosphate [cytosol]
   Genes: IEIDKBMP_00887 or IEIDKBMP_03885 or IEIDKBMP_04609

156. Phosphatidylglycerol transport via ABC system (n-C14:1, periplasm) (PG141abcpp)
   ATP [cytosol] + H2O [cytosol] + Phosphatidylglycerol (ditetradec-7-enoyl, n-C14:1) [cytosol] → ADP [cytosol] + H+ [cytosol] + Phosphatidylglycerol (ditetradec-7-enoyl, n-C14:1) [periplasm] + Phosphate [cytosol]
   Genes: IEIDKBMP_00887 or IEIDKBMP_03885 or IEIDKBMP_04609

157. Phosphatidylglycerol transport via ABC system (n-C16:0, periplasm) (PG160abcpp)
   ATP [cytosol] + H2O [cytosol] + Phosphatidylglycerol (dihexadecanoyl, n-C16:0) [cytosol] → ADP [cytosol] + H+ [cytosol] + Phosphatidylglycerol (dihexadecanoyl, n-C16:0) [periplasm] + Phosphate [cytosol]
   Genes: IEIDKBMP_00887 or IEIDKBMP_03885 or IEIDKBMP_04609

158. Phosphatidylglycerol transport via ABC system (n-C16:1, periplasm) (PG161abcpp)
   ATP [cytosol] + H2O [cytosol] + Phosphatidylglycerol (dihexadec-9-enoyl, n-C16:1) [cytosol] → ADP [cytosol] + H+ [cytosol] + Phosphatidylglycerol (dihexadec-9-enoyl, n-C16:1) [periplasm] + Phosphate [cytosol]
   Genes: IEIDKBMP_00887 or IEIDKBMP_03885 or IEIDKBMP_04609

159. Phosphatidylglycerol transport via ABC system (n-C18:0, periplasm) (PG180abcpp)
   ATP [cytosol] + H2O [cytosol] + Phosphatidylglycerol (dioctadecanoyl, n-C18:0) [cytosol] → ADP [cytosol] + H+ [cytosol] + Phosphatidylglycerol (dioctadecanoyl, n-C18:0) [periplasm] + Phosphate [cytosol]
   Genes: IEIDKBMP_00887 or IEIDKBMP_03885 or IEIDKBMP_04609

160. Phosphatidylglycerol transport via ABC system (n-C18:1, periplasm) (PG181abcpp)
   ATP [cytosol] + H2O [cytosol] + Phosphatidylglycerol (dioctadec-11-enoyl, n-C18:1) [cytosol] → ADP [cytosol] + H+ [cytosol] + Phosphatidylglycerol (dioctadec-11-enoyl, n-C18:1) [periplasm] + Phosphate [cytosol]
   Genes: IEIDKBMP_00887 or IEIDKBMP_03885 or IEIDKBMP_04609

161. Phosphatidylglycerophosphate transport via ABC system (n-C12:0, periplasm) (PGP120abcpp)
   ATP [cytosol] + H2O [cytosol] + Phosphatidylglycerophosphate (didodecanoyl, n-C12:0) [cytosol] → ADP [cytosol] + H+ [cytosol] + Phosphatidylglycerophosphate (didodecanoyl, n-C12:0) [periplasm] + Phosphate [cytosol]
   Genes: IEIDKBMP_00887 or IEIDKBMP_03885 or IEIDKBMP_04609

162. Phosphatidylglycerophosphate transport via ABC system (n-C14:0, periplasm) (PGP140abcpp)
   ATP [cytosol] + H2O [cytosol] + Phosphatidylglycerophosphate (ditetradecanoyl, n-C14:0) [cytosol] → ADP [cytosol] + H+ [cytosol] + Phosphatidylglycerophosphate (ditetradecanoyl, n-C14:0) [periplasm] + Phosphate [cytosol]
   Genes: IEIDKBMP_00887 or IEIDKBMP_03885 or IEIDKBMP_04609

163. Phosphatidylglycerophosphate transport via ABC system (n-C14:1, periplasm) (PGP141abcpp)
   ATP [cytosol] + H2O [cytosol] + Phosphatidylglycerophosphate (ditetradec-7-enoyl, n-C14:1) [cytosol] → ADP [cytosol] + H+ [cytosol] + Phosphatidylglycerophosphate (ditetradec-7-enoyl, n-C14:1) [periplasm] + Phosphate [cytosol]
   Genes: IEIDKBMP_00887 or IEIDKBMP_03885 or IEIDKBMP_04609

164. Phosphatidylglycerophosphate transport via ABC system (n-C16:0, periplasm) (PGP160abcpp)
   ATP [cytosol] + H2O [cytosol] + Phosphatidylglycerophosphate (dihexadecanoyl, n-C16:0) [cytosol] → ADP [cytosol] + H+ [cytosol] + Phosphatidylglycerophosphate (dihexadecanoyl, n-C16:0) [periplasm] + Phosphate [cytosol]
   Genes: IEIDKBMP_00887 or IEIDKBMP_03885 or IEIDKBMP_04609

165. Phosphatidylglycerophosphate transport via ABC system (n-C16:1, periplasm) (PGP161abcpp)
   ATP [cytosol] + H2O [cytosol] + Phosphatidylglycerophosphate (dihexadec-9-enoyl, n-C16:1) [cytosol] → ADP [cytosol] + H+ [cytosol] + Phosphatidylglycerophosphate (dihexadec-9-enoyl, n-C16:1) [periplasm] + Phosphate [cytosol]
   Genes: IEIDKBMP_00887 or IEIDKBMP_03885 or IEIDKBMP_04609

166. Phosphatidylglycerophosphate transport via ABC system (n-C18:0, periplasm) (PGP180abcpp)
   ATP [cytosol] + H2O [cytosol] + Phosphatidylglycerophosphate (dioctadecanoyl, n-C18:0) [cytosol] → ADP [cytosol] + H+ [cytosol] + Phosphatidylglycerophosphate (dioctadecanoyl, n-C18:0) [periplasm] + Phosphate [cytosol]
   Genes: IEIDKBMP_00887 or IEIDKBMP_03885 or IEIDKBMP_04609

167. Phosphatidylglycerophosphate transport via ABC system (n-C18:1, periplasm) (PGP181abcpp)
   ATP [cytosol] + H2O [cytosol] + Phosphatidylglycerophosphate (dioctadec-11-enoyl, n-C18:1) [cytosol] → ADP [cytosol] + H+ [cytosol] + Phosphatidylglycerophosphate (dioctadec-11-enoyl, n-C18:1) [periplasm] + Phosphate [cytosol]
   Genes: IEIDKBMP_00887 or IEIDKBMP_03885 or IEIDKBMP_04609

168. L-phenylalanine reversible transport via proton symport (periplasm) (PHEt2rpp)
   H+ [periplasm] + L-Phenylalanine [periplasm] → H+ [cytosol] + L-Phenylalanine [cytosol]
   Genes: IEIDKBMP_01117

169. Na+/Propionate symporter (periplasm) (PPAt4pp)
   Sodium [periplasm] + Propionate (n-C3:0) [periplasm] → Sodium [cytosol] + Propionate (n-C3:0) [cytosol]

170. L-Prolinylglycine (Pro-Gly) transport via ABC system (periplasm) (PROGLYabcpp)
   ATP [cytosol] + H2O [cytosol] + L-Prolinylglycine [periplasm] → ADP [cytosol] + H+ [cytosol] + Phosphate [cytosol] + L-Prolinylglycine [cytosol]
   Genes: (IEIDKBMP_00783 and IEIDKBMP_01522 and IEIDKBMP_04168) or (IEIDKBMP_00783 and IEIDKBMP_01522 and IEIDKBMP_01523 and IEIDKBMP_03339) or (IEIDKBMP_00576 and IEIDKBMP_00783 and IEIDKBMP_01523 and IEIDKBMP_01524 and IEIDKBMP_04168) or (IEIDKBMP_00782 and IEIDKBMP_00783 and IEIDKBMP_01522 and IEIDKBMP_01523 and IEIDKBMP_01524) or (IEIDKBMP_00783 and IEIDKBMP_01522 and IEIDKBMP_01523 and IEIDKBMP_01524 and IEIDKBMP_03339) or (IEIDKBMP_00783 and IEIDKBMP_01522 and IEIDKBMP_01523 and IEIDKBMP_01524 and IEIDKBMP_04168) or (IEIDKBMP_00783 and IEIDKBMP_01523 and IEIDKBMP_01524 and IEIDKBMP_01709 and IEIDKBMP_04168)

171. L-proline transport via ABC system (periplasm) (PROabcpp)
   ATP [cytosol] + H2O [cytosol] + L-Proline [periplasm] → ADP [cytosol] + H+ [cytosol] + Phosphate [cytosol] + L-Proline [cytosol]
   Genes: IEIDKBMP_05067

172. L-proline reversible transport via proton symport (periplasm) (PROt2rpp)
   H+ [periplasm] + L-Proline [periplasm] → H+ [cytosol] + L-Proline [cytosol]
   Genes: IEIDKBMP_03992

173. Putrescine transport via ABC system (periplasm) (PTRCabcpp), EC 3.6.3.31
   ATP [cytosol] + H2O [cytosol] + Putrescine [periplasm] → ADP [cytosol] + H+ [cytosol] + Phosphate [cytosol] + Putrescine [cytosol]
   Genes: IEIDKBMP_01193 or IEIDKBMP_04470 or (IEIDKBMP_01193 and IEIDKBMP_01194) or (IEIDKBMP_01193 and IEIDKBMP_04524) or (IEIDKBMP_01193 and IEIDKBMP_04526) or (IEIDKBMP_01194 and IEIDKBMP_04155) or (IEIDKBMP_01192 and IEIDKBMP_01193 and IEIDKBMP_04527) or (IEIDKBMP_01194 and IEIDKBMP_02358 and IEIDKBMP_04155)

174. Putrescine transport in via proton symport (PTRCt2pp)
   H+ [periplasm] + Putrescine [periplasm] → H+ [cytosol] + Putrescine [cytosol]
   Genes: IEIDKBMP_03102

175. Pyruvate transport via sodium symport (PYRt4pp)
   Sodium [periplasm] + Pyruvate [periplasm] → Sodium [cytosol] + Pyruvate [cytosol]

176. P methyltoluene passive diffusion (P_XYLtpp)
   P-methyltoluene [periplasm] → P-methyltoluene [cytosol]

177. R 3 Hydroxy acid transport diffusion C40   periplasm (RHA40tpp)
   (R)-3-Hydroxybutanoate [periplasm] ⇌ (R)-3-Hydroxybutanoate [cytosol]

178. D-ribose transport via ABC system (periplasm) (RIBabcpp), EC 3.6.3.17
   ATP [cytosol] + H2O [cytosol] + D-Ribose [periplasm] → ADP [cytosol] + H+ [cytosol] + Phosphate [cytosol] + D-Ribose [cytosol]
   Genes: IEIDKBMP_00822 or IEIDKBMP_00898 or IEIDKBMP_02853 or IEIDKBMP_04382 or IEIDKBMP_06093 or (IEIDKBMP_02035 and IEIDKBMP_05033) or (IEIDKBMP_00188 and IEIDKBMP_01584 and IEIDKBMP_02388) or (IEIDKBMP_02034 and IEIDKBMP_02388 and IEIDKBMP_02852) or (IEIDKBMP_00188 and IEIDKBMP_02034 and IEIDKBMP_02388 and IEIDKBMP_02852) or (IEIDKBMP_00188 and IEIDKBMP_02852 and IEIDKBMP_03393 and IEIDKBMP_04383)

179. Salmochelin S4 transport via ABC system periplasm (SALCHS4abcpp)
   ATP [cytosol] + H2O [cytosol] + Salmochelin-S4 [cytosol] → ADP [cytosol] + H+ [cytosol] + Phosphate [cytosol] + Salmochelin-S4 [periplasm]
   Genes: IEIDKBMP_00772 or IEIDKBMP_01781

180. Salmochelin SX facilitated transport periplasm (SALCHSXtpp)
   Salmochelin-SX [periplasm] ⇌ Salmochelin-SX [cytosol]

181. D-sorbitol transport via PEP:Pyr PTS (periplasm) (SBTptspp)
   Phosphoenolpyruvate [cytosol] + D-Sorbitol [periplasm] → Pyruvate [cytosol] + D-Sorbitol 6-phosphate [cytosol]
   Genes: IEIDKBMP_03848

182. L-serine export via facilitated transport (SERtpp)
   L-Serine [cytosol] → L-Serine [periplasm]
   Genes: IEIDKBMP_01722

183. Shikimate transport in via proton symport (periplasm) (SKMt2pp)
   H+ [periplasm] + Shikimate [periplasm] → H+ [cytosol] + Shikimate [cytosol]
   Genes: IEIDKBMP_03272

184. Sulfite transport via ABC system (periplasm) (SO3abcpp)
   ATP [cytosol] + H2O [cytosol] + Sulfite [periplasm] → ADP [cytosol] + H+ [cytosol] + Phosphate [cytosol] + Sulfite [cytosol]
   Genes: (IEIDKBMP_04300 and IEIDKBMP_04301 and IEIDKBMP_04470) or (IEIDKBMP_01707 and IEIDKBMP_04300 and IEIDKBMP_04301 and IEIDKBMP_04302) or (IEIDKBMP_04300 and IEIDKBMP_04301 and IEIDKBMP_04302 and IEIDKBMP_04470)

185. Succinate transport via proton symport (2 H) (periplasm) (SUCCt2_2pp)
   2 H+ [periplasm] + Succinate [periplasm] → 2 H+ [cytosol] + Succinate [cytosol]
   Genes: IEIDKBMP_00590 or IEIDKBMP_03551

186. Sucrose transport via PEP:Pyr  (periplasm) (SUCptspp)
   Phosphoenolpyruvate [cytosol] + Sucrose [periplasm] → Pyruvate [cytosol] + Sucrose 6-phosphate [cytosol]
   Genes: IEIDKBMP_01891 or (IEIDKBMP_01891 and IEIDKBMP_03848)

187. Sulfoacetate transport via ABC system (periplasm) (SULFACabcpp)
   ATP [cytosol] + H2O [cytosol] + Sulfoacetate [periplasm] → ADP [cytosol] + H+ [cytosol] + Phosphate [cytosol] + Sulfoacetate [cytosol]
   Genes: IEIDKBMP_02650 or IEIDKBMP_03954 or IEIDKBMP_03955 or (IEIDKBMP_00058 and IEIDKBMP_00059) or (IEIDKBMP_03954 and IEIDKBMP_03955) or (IEIDKBMP_03954 and IEIDKBMP_03955 and IEIDKBMP_03956)

188. Taurine transport via ABC system (periplasm) (TAURabcpp), EC 3.6.3.36
   ATP [cytosol] + H2O [cytosol] + Taurine [periplasm] → ADP [cytosol] + H+ [cytosol] + Phosphate [cytosol] + Taurine [cytosol]
   Genes: IEIDKBMP_00058 or IEIDKBMP_02650 or (IEIDKBMP_00058 and IEIDKBMP_00059) or (IEIDKBMP_03954 and IEIDKBMP_03955 and IEIDKBMP_03956)

189. Thiocyanate transport via diffusion  periplasm to periplasm (TCYNTtpp)
   Thiocyanate [periplasm] ⇌ Thiocyanate [cytosol]
   Genes: none (spontaneous)

190. Thymidine transport in via proton symport (periplasm) (THMDt2pp)
   H+ [periplasm] + Thymidine [periplasm] → H+ [cytosol] + Thymidine [cytosol]

191. Thiamine transport via ABC system (periplasm) (THMabcpp)
   ATP [cytosol] + H2O [cytosol] + Thiamin [periplasm] → ADP [cytosol] + H+ [cytosol] + Phosphate [cytosol] + Thiamin [cytosol]
   Genes: IEIDKBMP_02600

192. L-threonine reversible transport via proton symport (periplasm) (THRt2rpp)
   H+ [periplasm] + L-Threonine [periplasm] → H+ [cytosol] + L-Threonine [cytosol]

193. Trinitrotoluene transport via diffusion  periplasm to cytosol  irreversible (TNTtpp)
   2 4 6 Trinitrotoluene [periplasm] → 2 4 6 Trinitrotoluene [cytosol]

194. Trehalose transport via PEP:Pyr PTS (periplasm) (TREptspp), EC 2.7.1.69
   Phosphoenolpyruvate [cytosol] + Trehalose [periplasm] → Pyruvate [cytosol] + Alpha,alpha'-Trehalose 6-phosphate [cytosol]
   Genes: IEIDKBMP_01891 or (IEIDKBMP_01891 and IEIDKBMP_03848)

195. L-tryptophan reversible transport via proton symport (periplasm) (TRPt2rpp)
   H+ [periplasm] + L-Tryptophan [periplasm] → H+ [cytosol] + L-Tryptophan [cytosol]
   Genes: IEIDKBMP_01117

196. Tetracycline transport (TTRCYCt2pp)
   H+ [periplasm] + Tetracycline [periplasm] → H+ [cytosol] + Tetracycline [cytosol]

197. L-tyrosine reversible transport via proton symport (periplasm) (TYRt2rpp)
   H+ [periplasm] + L-Tyrosine [periplasm] → H+ [cytosol] + L-Tyrosine [cytosol]
   Genes: IEIDKBMP_01117

198. Uridine transport in via proton symport (periplasm) (URIt2pp)
   H+ [periplasm] + Uridine [periplasm] → H+ [cytosol] + Uridine [cytosol]

199. Vanillateproton symport transport (VANKpp)
   H+ [periplasm] + Vanillate [periplasm] → H+ [cytosol] + Vanillate [cytosol]
   Genes: IEIDKBMP_03774

200. Vanillinproton symport transport (VNLNpp)
   H+ [periplasm] + Vanillin [periplasm] → H+ [cytosol] + Vanillin [cytosol]
   Genes: IEIDKBMP_03774

201. Zinc transport out via antiport (periplasm) (ZN2t4pp)
   H+ [periplasm] + Potassium [periplasm] + Zinc [cytosol] → H+ [cytosol] + Potassium [cytosol] + Zinc [periplasm]
   Genes: IEIDKBMP_00155 or IEIDKBMP_04646 or (IEIDKBMP_00155 and IEIDKBMP_02513) or (IEIDKBMP_02513 and IEIDKBMP_04646)

202. Autoinducer-2 ABC transporter (AI2abcpp)
   ATP [cytosol] + H2O [cytosol] + (2R,4S)-2-methyl-2,3,3,4-tetrahydroxytetrahydrofuran [periplasm] → ADP [cytosol] + H+ [cytosol] + (2R,4S)-2-methyl-2,3,3,4-tetrahydroxytetrahydrofuran [cytosol] + Phosphate [cytosol]

203. Quorum signal AI-2 exporter (AI2tpp)
   (2R,4S)-2-methyl-2,3,3,4-tetrahydroxytetrahydrofuran [cytosol] → (2R,4S)-2-methyl-2,3,3,4-tetrahydroxytetrahydrofuran [periplasm]
   Genes: IEIDKBMP_03254

204. L-arabinose transport via ABC system (periplasm) (ARBabcpp), EC 3.6.3.17
   L-Arabinose [periplasm] + ATP [cytosol] + H2O [cytosol] → ADP [cytosol] + L-Arabinose [cytosol] + H+ [cytosol] + Phosphate [cytosol]
   Genes: IEIDKBMP_02034

205. L-arabinose transport via proton antiport (periplasm) (ARBt3ipp)
   L-Arabinose [cytosol] + H+ [periplasm] → L-Arabinose [periplasm] + H+ [cytosol]
   Genes: IEIDKBMP_02313 or IEIDKBMP_05827

206. Arsenate reversible transport via symport (periplasm) (ASO4rt2rpp)
   Arsenate [periplasm] + H+ [periplasm] → Arsenate [cytosol] + H+ [cytosol]

207. Arsenate transporter via sodium antiport (periplasm) (ASO4t4pp)
   Arsenate [cytosol] + Sodium [periplasm] → Arsenate [periplasm] + Sodium [cytosol]
   Genes: IEIDKBMP_04268

208. Lysine/Cadaverine antiporter (periplasm) (CADVtpp)
   1,5-Diaminopentane [cytosol] + H+ [periplasm] + L-Lysine [periplasm] → 1,5-Diaminopentane [periplasm] + H+ [cytosol] + L-Lysine [cytosol]

209. L-lysine transport out via proton antiport (cytoplasm to periplasm) (LYSt3pp)
   H+ [periplasm] + L-Lysine [cytosol] → H+ [cytosol] + L-Lysine [periplasm]

210. L-lysine transport via ABC system (periplasm) (LYSabcpp), EC 3.6.3.21
   ATP [cytosol] + H2O [cytosol] + L-Lysine [periplasm] → ADP [cytosol] + H+ [cytosol] + L-Lysine [cytosol] + Phosphate [cytosol]
   Genes: IEIDKBMP_03603 or IEIDKBMP_04106 or IEIDKBMP_04155

211. L-lysine transport in via proton symport (periplasm) (LYSt2pp)
   H+ [periplasm] + L-Lysine [periplasm] → H+ [cytosol] + L-Lysine [cytosol]
   Genes: IEIDKBMP_05004

212. Choline transport via proton symport (periplasm) (CHLt2pp)
   Choline [periplasm] + H+ [periplasm] → Choline [cytosol] + H+ [cytosol]

213. Choline transport via proton antiport (periplasm) (CHLt3pp)
   Choline [cytosol] + H+ [periplasm] → Choline [periplasm] + H+ [cytosol]
   Genes: IEIDKBMP_03474

214. Chromate transport via ABC system (periplasm) (CRO4abcpp)
   ATP [cytosol] + Chromate [periplasm] + H2O [cytosol] → ADP [cytosol] + Chromate [cytosol] + H+ [cytosol] + Phosphate [cytosol]
   Genes: (IEIDKBMP_04300 and IEIDKBMP_04301 and IEIDKBMP_04470) or (IEIDKBMP_01707 and IEIDKBMP_04300 and IEIDKBMP_04301 and IEIDKBMP_04302) or (IEIDKBMP_04300 and IEIDKBMP_04301 and IEIDKBMP_04302 and IEIDKBMP_04470)

215. Chromate transport out via proton antiport (cytoplasm to periplasm) (CRO4t3pp)
   Chromate [cytosol] + H+ [periplasm] → Chromate [periplasm] + H+ [cytosol]
   Genes: IEIDKBMP_00953

216. L-cysteine export via ABC system (cytoplasm to periplasm) (CYSabc2pp), EC 3.6.3.21
   ATP [cytosol] + L-Cysteine [cytosol] + H2O [cytosol] → ADP [cytosol] + L-Cysteine [periplasm] + H+ [cytosol] + Phosphate [cytosol]
   Genes: IEIDKBMP_02524 or (IEIDKBMP_02524 and IEIDKBMP_02525)

217. L-cysteine uptake via ABC system (periplasm) (CYSabcpp), EC 3.6.3.21
   ATP [cytosol] + L-Cysteine [periplasm] + H2O [cytosol] → ADP [cytosol] + L-Cysteine [cytosol] + H+ [cytosol] + Phosphate [cytosol]
   Genes: (IEIDKBMP_04882 and IEIDKBMP_05050 and IEIDKBMP_05051) or (IEIDKBMP_05049 and IEIDKBMP_05050 and IEIDKBMP_05051)

218. L-cysteine export via facilitated transport (CYStpp)
   L-Cysteine [cytosol] → L-Cysteine [periplasm]
   Genes: IEIDKBMP_00794 or IEIDKBMP_01722 or IEIDKBMP_03457 or IEIDKBMP_05741

219. D-arabinose transport via ABC system (periplasm) (DARBabcpp)
   D Arabinose [periplasm] + ATP [cytosol] + H2O [cytosol] → ADP [cytosol] + D Arabinose [cytosol] + H+ [cytosol] + Phosphate [cytosol]

220. D-arabinose transport via proton antiport (periplasm) (DARBt3ipp)
   D Arabinose [cytosol] + H+ [periplasm] → D Arabinose [periplasm] + H+ [cytosol]
   Genes: IEIDKBMP_05827

221. Iron (II) transport via ABC system (GTP) (periplasm) (FE2Gabcpp)
   Fe2+ [periplasm] + GTP [cytosol] + H2O [cytosol] → Fe2+ [cytosol] + GDP [cytosol] + H+ [cytosol] + Phosphate [cytosol]
   Genes: IEIDKBMP_02864 or IEIDKBMP_03321

222. Iron(II) transport out via antiport (periplasm) (FE2t4pp)
   Fe2+ [cytosol] + H+ [periplasm] + Potassium [periplasm] → Fe2+ [periplasm] + H+ [cytosol] + Potassium [cytosol]
   Genes: IEIDKBMP_00155 or IEIDKBMP_04646 or (IEIDKBMP_00155 and IEIDKBMP_02513) or (IEIDKBMP_02513 and IEIDKBMP_04646)

223. Glycine betaine transport via ABC system (periplasm) (GLYBabcpp)
   ATP [cytosol] + Glycine betaine [periplasm] + H2O [cytosol] → ADP [cytosol] + Glycine betaine [cytosol] + H+ [cytosol] + Phosphate [cytosol]
   Genes: IEIDKBMP_04155

224. Glycine betaine transport via proton antiport (periplasm) (GLYBt3pp)
   Glycine betaine [cytosol] + H+ [periplasm] → Glycine betaine [periplasm] + H+ [cytosol]
   Genes: IEIDKBMP_03474

225. Glutathione export via ABC system (cytoplasm to periplasm) (GTHRDabc2pp)
   ATP [cytosol] + Reduced glutathione [cytosol] + H2O [cytosol] → ADP [cytosol] + Reduced glutathione [periplasm] + H+ [cytosol] + Phosphate [cytosol]
   Genes: IEIDKBMP_00387 or IEIDKBMP_02524 or (IEIDKBMP_02524 and IEIDKBMP_02525)

226. Reduced glutathione via ABC system (periplasm) (GTHRDabcpp)
   ATP [cytosol] + Reduced glutathione [periplasm] + H2O [cytosol] → ADP [cytosol] + Reduced glutathione [cytosol] + H+ [cytosol] + Phosphate [cytosol]
   Genes: IEIDKBMP_00780 and IEIDKBMP_01524 and IEIDKBMP_04852 and IEIDKBMP_05343

227. Inosine transport in via proton symport (periplasm) (INSt2pp)
   H+ [periplasm] + Inosine [periplasm] → H+ [cytosol] + Inosine [cytosol]

228. Inosine transport out via proton antiport (perisplasm) (INSt3pp)
   H+ [periplasm] + Inosine [cytosol] → H+ [cytosol] + Inosine [periplasm]
   Genes: IEIDKBMP_03141

229. Lactose transport via proton aniport (periplasm) (LCTSt3ipp)
   H+ [periplasm] + Lactose [cytosol] → H+ [cytosol] + Lactose [periplasm]
   Genes: IEIDKBMP_01095 or IEIDKBMP_02313 or IEIDKBMP_05096 or IEIDKBMP_05827

230. Lactose transport via proton symport (periplasm) (LCTStpp)
   H+ [periplasm] + Lactose [periplasm] → H+ [cytosol] + Lactose [cytosol]
   Genes: IEIDKBMP_02387

231. Melibiose transport in via symport (periplasm) (MELIBt2pp)
   H+ [periplasm] + Melibiose [periplasm] → H+ [cytosol] + Melibiose [cytosol]
   Genes: IEIDKBMP_02387

232. Melibiose transport in via antiport (periplasm) (MELIBt3ipp)
   H+ [periplasm] + Melibiose [cytosol] → H+ [cytosol] + Melibiose [periplasm]
   Genes: IEIDKBMP_02313 or IEIDKBMP_05827

233. L-methionine transport via ABC system (periplasm) (METabcpp)
   ATP [cytosol] + H2O [cytosol] + L-Methionine [periplasm] → ADP [cytosol] + H+ [cytosol] + L-Methionine [cytosol] + Phosphate [cytosol]
   Genes: IEIDKBMP_04774 or (IEIDKBMP_04774 and IEIDKBMP_04775 and IEIDKBMP_04776)

234. L-methionine tranport out via proton antiport (periplasm) (METt3pp)
   H+ [periplasm] + L-Methionine [cytosol] → H+ [cytosol] + L-Methionine [periplasm]
   Genes: IEIDKBMP_00624 or IEIDKBMP_01119

235. Protoheme transport via ABC system  periplasm to cytosol (PHEME2abcpp)
   ATP [cytosol] + H2O [cytosol] + Protoheme [periplasm] → ADP [cytosol] + H+ [cytosol] + Protoheme [cytosol] + Phosphate [cytosol]
   Genes: IEIDKBMP_02919

236. Protoheme transport via ABC system (periplasm) (PHEMEabcpp), EC 3.6.3.41
   ATP [cytosol] + H2O [cytosol] + Protoheme [cytosol] → ADP [cytosol] + H+ [cytosol] + Protoheme [periplasm] + Phosphate [cytosol]

237. Spermidine transport via ABC system (periplasm) (SPMDabcpp), EC 3.6.3.31
   ATP [cytosol] + H2O [cytosol] + Spermidine [periplasm] → ADP [cytosol] + H+ [cytosol] + Phosphate [cytosol] + Spermidine [cytosol]
   Genes: IEIDKBMP_01193 or (IEIDKBMP_01193 and IEIDKBMP_01194) or (IEIDKBMP_01193 and IEIDKBMP_04524) or (IEIDKBMP_01192 and IEIDKBMP_01193 and IEIDKBMP_04527)

238. Spermidine transport out via proton antiport (periplasm) (SPMDt3pp)
   H+ [periplasm] + Spermidine [cytosol] → H+ [cytosol] + Spermidine [periplasm]
   Genes: IEIDKBMP_04649 or (IEIDKBMP_00933 and IEIDKBMP_04649)

239. Uracil transport in via proton symport (periplasm) (URAt2pp)
   H+ [periplasm] + Uracil [periplasm] → H+ [cytosol] + Uracil [cytosol]
   Genes: IEIDKBMP_03278

240. Uracil export via facillitated diffusion (periplasm) (URAtpp)
   Uracil [cytosol] → Uracil [periplasm]

241. L-valine reversible transport via proton symport (periplasm) (VALt2rpp)
   H+ [periplasm] + L-Valine [periplasm] → H+ [cytosol] + L-Valine [cytosol]
   Genes: IEIDKBMP_04450

242. L-valine transport out via proton antiport (periplasm) (VALt3pp)
   H+ [periplasm] + L-Valine [cytosol] → H+ [cytosol] + L-Valine [periplasm]
   Genes: IEIDKBMP_00624 or IEIDKBMP_04450